Alternate Carbon Metabolism in Achromobacter xylosoxidans
Subsystem of Achromobacter xylosoxidans AC5204_G1324 (cristalzucsd/Achromobacter_xylosoxidans), a genome-scale metabolic model of Achromobacter xylosoxidans. It holds 166 reactions and 150 genes.
The model file names no subsystems; reactions are grouped by the subsystem or pathway that their identifiers have in BiGG, VMH, KEGG or MetaCyc, so a group may be only a fragment of its pathway.

1. Phosphopentomutase (PPM), EC 5.4.2.7, 5.4.2.2
   Alpha-D-Ribose 1-phosphate <-> Alpha-D-Ribose 5-phosphate  (cytoplasm)
   Genes: fig|222.462.peg.4151 or fig|222.462.peg.2857

2. Ribose 5-phosphate phosphatase (R5PP)
   Alpha-D-Ribose 5-phosphate + H2O -> D-Ribose + Phosphate  (cytoplasm)
   Genes: fig|222.462.peg.5361

3. Ribokinase (RBK), EC 2.7.1.15
   D-Ribose + ATP -> Alpha-D-Ribose 5-phosphate + H+ + ADP  (cytoplasm)
   Genes: fig|222.462.peg.752

4. Arabinose-5-phosphate isomerase (A5PISO), EC 5.3.1.13
   D-Ribulose 5-phosphate <-> D-Arabinose 5-phosphate  (cytoplasm)
   Genes: fig|222.462.peg.2376

5. Aldehyde dehydrogenase (acetaldehyde, NADP) (ALDD2y), EC 1.2.1.4, 1.2.1.-, 1.2.1.5
   NADP+ + H2O + Acetaldehyde -> Acetate + 2 H+ + NADPH  (cytoplasm)
   Genes: fig|222.462.peg.2993 or fig|222.462.peg.5958 or fig|222.462.peg.1997

6. L-rhamnose isomerase (RMI), EC 5.3.1.14
   L-Rhamnose <-> L-Rhamnulose  (cytoplasm)

7. Rhamnulokinase (RMK), EC 2.7.1.5
   ATP + L-Rhamnulose -> H+ + ADP + L-Rhamnulose 1-phosphate  (cytoplasm)

8. Rhamnulose-1-phosphate aldolase (RMPA), EC 4.1.2.19
   L-Rhamnulose 1-phosphate <-> Dihydroxyacetone phosphate + L-Lactaldehyde  (cytoplasm)
   Genes: fig|222.462.peg.4454

9. Tagatose-bisphosphate aldolase (TGBPA), EC 4.1.2.40
   D-Tagatose 1,6-biphosphate <-> Dihydroxyacetone phosphate + Glyceraldehyde 3-phosphate  (cytoplasm)
   Genes: fig|222.462.peg.3553

10. Glycerol-3-phosphate dehydrogenase (NADP) (G3PD2), EC 1.1.1.94
   Glycerol 3-phosphate + NADP+ <-> Dihydroxyacetone phosphate + H+ + NADPH  (cytoplasm)
   Genes: fig|222.462.peg.2433

11. L-fuculose 1-phosphate aldolase (FCLPA), EC 4.1.2.17
   L-Fuculose 1-phosphate <-> Dihydroxyacetone phosphate + L-Lactaldehyde  (cytoplasm)
   Genes: fig|222.462.peg.2469

12. Alkaline phosphatase (ALKP), EC 3.1.3.2, 3.1.3.1
   Dihydroxyacetone phosphate + H2O -> Phosphate + Dihydroxyacetone  (cytoplasm)
   Genes: fig|222.462.peg.4085

13. Dihydroxyacetone phosphotransferase (DHAPT), EC 2.7.1.121
   Phosphoenolpyruvate + Dihydroxyacetone -> Dihydroxyacetone phosphate + Pyruvate  (cytoplasm)
   Genes: fig|222.462.peg.6903

14. 2-dehydro-3-deoxy-6-phosphogalactonate aldolase (DDPGALA), EC 4.1.2.21, 4.1.2.55
   2-Dehydro-3-deoxy-D-galactonate 6-phosphate <-> Glyceraldehyde 3-phosphate + Pyruvate  (cytoplasm)
   Genes: fig|222.462.peg.2663

15. Glyceraldehyde-3-phosphate phosphatase (GAPP)
   Glyceraldehyde 3-phosphate + H2O -> D-Glyceraldehyde + Phosphate  (cytoplasm)
   Genes: fig|222.462.peg.5361

16. Alcohol dehydrogenase (glycerol) (ALCD19), EC 1.1.1.72, 1.1.1.21
   D-Glyceraldehyde + H+ + NADH <-> NAD+ + Glycerol  (cytoplasm)
   Genes: fig|222.462.peg.3596

17. Glycerol kinase (GLYK), EC 2.7.1.30
   ATP + Glycerol -> H+ + Glycerol 3-phosphate + ADP  (cytoplasm)
   Genes: fig|222.462.peg.1237 or fig|222.462.peg.4803

18. Glycerol-3-phosphatase (G3PT), EC 3.1.3.2, 3.1.3.21
   Glycerol 3-phosphate + H2O -> Phosphate + Glycerol  (cytoplasm)
   Genes: fig|222.462.peg.4085

19. Glycerol dehydrogenase (GLYCDx), EC 1.1.1.6
   NAD+ + Glycerol -> H+ + Dihydroxyacetone + NADH  (cytoplasm)
   Genes: fig|222.462.peg.4224

20. Methylisocitrate lyase (MCITL2), EC 4.1.3.30
   Methylisocitrate <-> Succinate + Pyruvate  (cytoplasm)
   Genes: fig|222.462.peg.116 or fig|222.462.peg.116

21. 2-dehydro-3-deoxy-D-arabinonate Aldolase (2DDARAA)
   2-dehydro-3-deoxy-D-arabinonate <-> Pyruvate + Glycolaldehyde  (cytoplasm)
   Genes: fig|222.462.peg.3996

22. 2-keto-3-deoxy-L-rhamnonate aldolase (LKDRA)
   2-dehydro-3-deoxy-L-rhamnonate <-> L-Lactaldehyde + Pyruvate  (cytoplasm)
   Genes: fig|222.462.peg.4668

23. Lacaldehyde reductase (S-propane-1,2-diol forming) (LCARS), EC 1.1.1.77
   H+ + L-Lactaldehyde + NADH <-> NAD+ + (S)-Propane-1,2-diol  (cytoplasm)
   Genes: fig|222.462.peg.1997

24. Lactaldehyde dehydrogenase (LCADi), EC 1.2.1.22
   NAD+ + L-Lactaldehyde + H2O -> 2 H+ + L-Lactate + NADH  (cytoplasm)
   Genes: fig|222.462.peg.3875 or fig|222.462.peg.1456 or fig|222.462.peg.1456 or fig|222.462.peg.1456 or fig|222.462.peg.7558 or fig|222.462.peg.6927 or fig|222.462.peg.2679 or fig|222.462.peg.1996

25. Lacaldehyde reductase (S-propane-1,2-diol forming) (LCARSyi)
   H+ + L-Lactaldehyde + NADPH -> NADP+ + (S)-Propane-1,2-diol  (cytoplasm)
   Genes: fig|222.462.peg.3596 or fig|222.462.peg.6011

26. Propanoyl-CoA: succinate CoA-transferase (PPCSCT), EC 2.8.3.1
   Propanoyl-CoA + Succinate -> Propionate (n-C3:0) + Succinyl-CoA  (cytoplasm)
   Genes: fig|222.462.peg.3729

27. Acetate-CoA ligase (ADP-forming) (ACCOAL), EC 6.2.1.13
   ATP + Propionate (n-C3:0) + CoA -> ADP + Phosphate + Propanoyl-CoA  (cytoplasm)
   Genes: fig|222.462.peg.174 or fig|222.462.peg.178

28. Phosphate acetyltransferase (PTA2), EC 2.3.1.8, 2.3.1.222
   Phosphate + Propanoyl-CoA -> Propanoyl phosphate + CoA  (cytoplasm)
   Genes: fig|222.462.peg.5499 or fig|222.462.peg.3506

29. Propionate kinase (PPAKr), EC 2.7.2.15
   Propanoyl phosphate + ADP <-> ATP + Propionate (n-C3:0)  (cytoplasm)
   Genes: fig|222.462.peg.3505

30. Propanoyl-CoA:NADP+ 2-oxidoreductase (PCNO), EC 1.3.1.-, 1.3.1.84
   Propanoyl-CoA + NADP+ <-> H+ + NADPH + Propenoyl-CoA  (cytoplasm)
   Genes: fig|222.462.peg.3596

31. D-mannonate hydrolyase (MNNH), EC 4.2.1.8
   D-Mannonate -> 2-Dehydro-3-deoxy-D-gluconate + H2O  (cytoplasm)
   Genes: fig|222.462.peg.1277

32. 2-dehydro-3-deoxygluconokinase (DDGLK), EC 2.7.1.45, 2.7.1.178
   2-Dehydro-3-deoxy-D-gluconate + ATP -> H+ + ADP + 2-Dehydro-3-deoxy-D-gluconate 6-phosphate  (cytoplasm)
   Genes: fig|222.462.peg.674

33. Altronate hydrolase (ALTRH), EC 4.2.1.7
   D-Altronate -> 2-Dehydro-3-deoxy-D-gluconate + H2O  (cytoplasm)
   Genes: fig|222.462.peg.5724

34. Phosphomannomutase (PMANM), EC 5.4.2.8
   D-Mannose 1-phosphate <-> D-Mannose 6-phosphate  (cytoplasm)
   Genes: fig|222.462.peg.4151 or fig|222.462.peg.2857

35. Mannose-6-phosphate isomerase (MAN6PI), EC 5.3.1.8
   D-Mannose 6-phosphate <-> D-Fructose 6-phosphate  (cytoplasm)
   Genes: fig|222.462.peg.6872 or fig|222.462.peg.4145

36. Sorbitol-6-phosphate dehydrogenase (SBTPD), EC 1.1.1.140
   NAD+ + D-Sorbitol 6-phosphate <-> H+ + D-Fructose 6-phosphate + NADH  (cytoplasm)
   Genes: fig|222.462.peg.4220

37. D-fructose 6-phosphate phosphatase (F6PP)
   H2O + D-Fructose 6-phosphate -> D-Fructose + Phosphate  (cytoplasm)
   Genes: fig|222.462.peg.5361

38. Xylose isomerase (XYLI2), EC 5.3.1.5
   D-Glucose <-> D-Fructose  (cytoplasm)

39. Hexokinase (D-fructose:ATP) (HEX7), EC 2.7.1.1, 2.7.1.4
   D-Fructose + ATP -> H+ + ADP + D-Fructose 6-phosphate  (cytoplasm)

40. Allulose 6-phosphate epimerase (ALLULPE), EC 5.1.3.-
   Allulose 6-phosphate <-> D-Fructose 6-phosphate  (cytoplasm)
   Genes: fig|222.462.peg.1448

41. Mannose 6-phosphate phosphatase (MN6PP)
   H2O + D-Mannose 6-phosphate -> Phosphate + D-Mannose  (cytoplasm)
   Genes: fig|222.462.peg.5361

42. UDPglucose 4-epimerase (UDPG4E), EC 5.1.3.2
   UDPglucose <-> UDPgalactose  (cytoplasm)
   Genes: fig|222.462.peg.4153 or fig|222.462.peg.2871 or fig|222.462.peg.2680 or fig|222.462.peg.2176

43. Cinnamate dioxygenase (CINNDO), EC 1.14.12.19
   H+ + O2 + Trans-Cinnamate + NADH -> NAD+ + Cis-3-(3-carboxyethenyl)-3,5-cyclohexadiene-1,2-diol  (cytoplasm)
   Genes: fig|222.462.peg.688 and fig|222.462.peg.1170 and fig|222.462.peg.5831

44. 2,3-dihydroxycinnamate dehydrogenase (DHCIND), EC 1.3.1.87
   NAD+ + Cis-3-(3-carboxyethenyl)-3,5-cyclohexadiene-1,2-diol -> H+ + 2,3-dihydroxicinnamic acid + NADH  (cytoplasm)
   Genes: fig|222.462.peg.2559

45. Galactitol-1-phosphate dehydrogenase (GLTPD), EC 1.1.1.251
   NAD+ + Galactitol 1-phosphate <-> H+ + D-Tagatose 6-phosphate + NADH  (cytoplasm)
   Genes: fig|222.462.peg.1282

46. Mannonate oxidoreductase (MANAO), EC 1.1.1.57
   NAD+ + D-Mannonate <-> H+ + D-Fructuronate + NADH  (cytoplasm)
   Genes: fig|222.462.peg.1276 or fig|222.462.peg.2979

47. Glucuronate isomerase (D-glucuronate) (GUI1), EC 5.3.1.12
   D-Glucuronate <-> D-Fructuronate  (cytoplasm)

48. Phosphoglycolate phosphatase (PGLYCP), EC 3.1.3.18
   2-Phosphoglycolate + H2O -> Glycolate + Phosphate  (cytoplasm)
   Genes: fig|222.462.peg.1449

49. Glycolate oxidase (GLYCTO2)
   Glycolate + Ubiquinone-8 -> Glyoxylate + Ubiquinol-8  (cytoplasm)
   Genes: fig|222.462.peg.7381 and fig|222.462.peg.7384 and fig|222.462.peg.7383

50. Glycolate oxidase (GLYCTO4)
   Glycolate + 2-Demethylmenaquinone 8 -> Glyoxylate + 2-Demethylmenaquinol 8  (cytoplasm)
   Genes: fig|222.462.peg.7381 and fig|222.462.peg.7384 and fig|222.462.peg.7383

51. 2,5-diketo-D-gluconate reductase (NADPH) (DKGLCNR2y), EC 1.1.1.215
   H+ + 2,5-diketo-D-gluconate + NADPH -> NADP+ + 5-Dehydro-D-gluconate  (cytoplasm)
   Genes: fig|222.462.peg.5118

52. L-idonate 5-dehydrogenase (IDOND), EC 1.1.1.264, 1.1.1.366
   H+ + 5-Dehydro-D-gluconate + NADH <-> L-Idonate + NAD+  (cytoplasm)
   Genes: fig|222.462.peg.1282

53. L-indonate 5-dehydrogenase (NADP) (IDOND2), EC 1.1.1.264
   H+ + 5-Dehydro-D-gluconate + NADPH -> L-Idonate + NADP+  (cytoplasm)
   Genes: fig|222.462.peg.1282

54. 5-dehydro-D-gluconate reductase (5DGLCNR), EC 1.1.1.69
   H+ + 5-Dehydro-D-gluconate + NADPH -> D-Gluconate + NADP+  (cytoplasm)
   Genes: fig|222.462.peg.1837

55. Gluconokinase (GNK), EC 2.7.1.12
   ATP + D-Gluconate -> H+ + ADP + 6-Phospho-D-gluconate  (cytoplasm)

56. Phosphogluconate phosphatase (GNP)
   6-Phospho-D-gluconate + H2O -> Phosphate + D-Gluconate  (cytoplasm)
   Genes: fig|222.462.peg.3268

57. 5-keto-D-gluconate 5-reductase (5DKGR)
   NAD+ + D-Gluconate <-> H+ + 5-Dehydro-D-gluconate + NADH  (cytoplasm)
   Genes: fig|222.462.peg.1837 or fig|222.462.peg.454

58. Adenosine hydrolase (ADNUC), EC 3.2.2.8, 3.2.2.7, 3.2.2.1
   Adenosine + H2O -> D-Ribose + Adenine  (cytoplasm)
   Genes: fig|222.462.peg.2558

59. Hydroxypyruvate reductase (NADPH) (HPYRRy), EC 1.1.1.79, 1.1.1.81
   H+ + Hydroxypyruvate + NADPH -> NADP+ + (R)-Glycerate  (cytoplasm)
   Genes: fig|222.462.peg.1888 or fig|222.462.peg.1442 or fig|222.462.peg.1340 or fig|222.462.peg.1314 or fig|222.462.peg.923 or fig|222.462.peg.6739 or fig|222.462.peg.5950 or fig|222.462.peg.5118 or fig|222.462.peg.4682 or fig|222.462.peg.4610

60. Tartronate semialdehyde reductase (TRSARr), EC 1.1.1.60
   H+ + 2-Hydroxy-3-oxopropanoate + NADH <-> NAD+ + (R)-Glycerate  (cytoplasm)
   Genes: fig|222.462.peg.920

61. Phosphoglucomutase (PGMT), EC 5.4.2.2, 5.4.2.8, 5.4.2.5
   D-Glucose 1-phosphate <-> D-Glucose 6-phosphate  (cytoplasm)
   Genes: fig|222.462.peg.4151 or fig|222.462.peg.2857

62. Fructose-1-phosphate kinase (FRUK), EC 2.7.1.56
   D-Fructose 1-phosphate + ATP -> H+ + ADP + D-Fructose 1,6-bisphosphate  (cytoplasm)

63. Trehalose-phosphatase (TRE6PP), EC 3.1.3.12
   H2O + Alpha,alpha'-Trehalose 6-phosphate -> Phosphate + Trehalose  (cytoplasm)
   Genes: fig|222.462.peg.3505

64. 2,5-diketo-D-gluconate reductase (DKGLCNR1)
   H+ + 2,5-diketo-D-gluconate + NADPH -> 2-Dehydro-L-gulonate + NADP+  (cytoplasm)
   Genes: fig|222.462.peg.3191 or fig|222.462.peg.6855

65. 2-dehydro-L-gulonate reductase (NADH) (2DGULRx)
   H+ + 2-Dehydro-L-gulonate + NADH -> L-Idonate + NAD+  (cytoplasm)
   Genes: fig|222.462.peg.5118

66. 2-dehydro-L-gulonate reductase (NADPH) (2DGULRy)
   H+ + 2-Dehydro-L-gulonate + NADPH -> L-Idonate + NADP+  (cytoplasm)
   Genes: fig|222.462.peg.5118

67. 2-Dehydro-L-gulonate reductase to gluconate (NADH) (2DGULRGx)
   H+ + 2-Dehydro-L-gulonate + NADH -> NAD+ + D-Gluconate  (cytoplasm)
   Genes: fig|222.462.peg.5118

68. 2-Dehydro-L-gulonate reductase to gluconate (NADPH) (2DGULRGy)
   H+ + 2-Dehydro-L-gulonate + NADPH -> D-Gluconate + NADP+  (cytoplasm)
   Genes: fig|222.462.peg.5118

69. L-arabinose isomerase (ARAI), EC 5.3.1.4, 5.3.1.5
   L-Arabinose <-> L-Ribulose  (cytoplasm)

70. L-ribulokinase (L-ribulose) (RBK_L1), EC 2.7.1.16
   ATP + L-Ribulose -> H+ + ADP + L-Ribulose 5-phosphate  (cytoplasm)

71. L-ribulose-phosphate 4-epimerase (RBP4E), EC 5.1.3.4
   L-Ribulose 5-phosphate <-> D-Xylulose 5-phosphate  (cytoplasm)
   Genes: fig|222.462.peg.6652

72. 3-(3-hydroxy-phenyl)propionate hydroxylase (3HPPPNH), EC 1.14.13.127
   H+ + O2 + 3-(3-hydroxy-phenyl)propionate + NADH -> 3-(2,3-Dihydroxyphenyl)propanoate + NAD+ + H2O  (cytoplasm)
   Genes: fig|222.462.peg.810

73. Hydroxypyruvate reductase (NADH) (HPYRRx), EC 1.1.1.26, 1.1.1.29, 1.1.1.81
   H+ + Hydroxypyruvate + NADH -> NAD+ + (R)-Glycerate  (cytoplasm)
   Genes: fig|222.462.peg.1888 or fig|222.462.peg.1442 or fig|222.462.peg.1340 or fig|222.462.peg.1314 or fig|222.462.peg.923 or fig|222.462.peg.6739 or fig|222.462.peg.5950 or fig|222.462.peg.5118 or fig|222.462.peg.4682 or fig|222.462.peg.4610

74. L-ascorbate 6-phosphate lactonase (ASCBPL), EC 3.1.1.-
   L-ascorbate-6-phosphate + H2O -> 3-keto-L-gulonate-6-phosphate + H+  (cytoplasm)

75. 3-keto-L-gulonate 6-phosphate decarboxylase (KG6PDC), EC 4.1.1.85
   3-keto-L-gulonate-6-phosphate + H+ -> L-Xylulose 5-phosphate + CO2  (cytoplasm)

76. L-xylulose 5-phosphate 3-epimerase (X5PL3E), EC 5.-.-.-, 5.1.3.22
   L-Xylulose 5-phosphate -> L-Ribulose 5-phosphate  (cytoplasm)

77. 2-hydroxy-6-ketonona-2,4-dienedioic acid hydrolase (HKNDDH), EC 3.7.1.14
   H2O + 2-Hydroxy-6-oxonona-2,4-diene-1,9-dioate -> H+ + Succinate + 2-Oxopent-4-enoate  (cytoplasm)
   Genes: fig|222.462.peg.2531

78. 2-oxopent-4-enoate hydratase (OP4ENH), EC 4.2.1.80
   H2O + 2-Oxopent-4-enoate -> 4-Hydroxy-2-oxopentanoate  (cytoplasm)
   Genes: fig|222.462.peg.5829 or fig|222.462.peg.4669

79. 2-O-alpha-mannosyl-6-phosphate-D-glycerate hydrolase (MANPGH), EC 3.2.1.170
   2(alpha-D-Mannosyl-6-phosphate)-D-glycerate + H2O -> (R)-Glycerate + D-Mannose 6-phosphate  (cytoplasm)
   Genes: fig|222.462.peg.2967

80. N-acetylmannosamine 6-phosphate epimerase (AMANAPEr), EC 5.1.3.9
   N-Acetyl-D-mannosamine 6-phosphate <-> N-Acetyl-D-glucosamine 6-phosphate  (cytoplasm)
   Genes: fig|222.462.peg.1387

81. N-acetylglucosamine-6-phosphate deacetylase (AGDC), EC 3.5.1.25
   N-Acetyl-D-glucosamine 6-phosphate + H2O -> Acetate + D-Glucosamine 6-phosphate  (cytoplasm)

82. Glucosamine-6-phosphate deaminase (G6PDA), EC 3.5.99.6
   H2O + D-Glucosamine 6-phosphate -> Ammonium + D-Fructose 6-phosphate  (cytoplasm)

83. Taurine dioxygenase (TAUDO), EC 1.14.11.17
   2-Oxoglutarate + O2 + Taurine -> H+ + Sulfite + Aminoacetaldehyde + Succinate + CO2  (cytoplasm)
   Genes: fig|222.462.peg.1940

84. Maltodextrin glucosidase (maltotriose) (MLTG1), EC 3.2.1.20
   H2O + Maltotriose -> Maltose + D-Glucose  (cytoplasm)
   Genes: fig|222.462.peg.845

85. D-glucose O-acetyltransferase (GLCATr), EC 2.3.1.79
   Acetyl-CoA + D-Glucose <-> 6-Acetyl-D-glucose + CoA  (cytoplasm)
   Genes: fig|222.462.peg.6274

86. Amylomaltase (maltopentaose) (AMALT3), EC 2.4.1.25
   Maltose + Maltopentaose -> D-Glucose + Maltohexaose  (cytoplasm)
   Genes: fig|222.462.peg.4280

87. Maltodextrin glucosidase (maltohexaose) (MLTG4), EC 3.2.1.20
   Maltohexaose + H2O -> D-Glucose + Maltopentaose  (cytoplasm)
   Genes: fig|222.462.peg.845

88. Maltodextrin glucosidase (maltopentaose) (MLTG3), EC 3.2.1.20, 3.2.1.74
   Maltopentaose + H2O -> D-Glucose + Maltotetraose  (cytoplasm)
   Genes: fig|222.462.peg.845

89. Amylomaltase (maltotetraose) (AMALT2), EC 2.4.1.25
   Maltose + Maltotetraose -> D-Glucose + Maltopentaose  (cytoplasm)
   Genes: fig|222.462.peg.4280

90. Amylomaltase (maltohexaose) (AMALT4), EC 2.4.1.25
   Maltose + Maltohexaose -> D-Glucose + Maltoheptaose  (cytoplasm)
   Genes: fig|222.462.peg.4280

91. Maltodextrin glucosidase (maltoheptaose) (MLTG5), EC 3.2.1.20
   H2O + Maltoheptaose -> D-Glucose + Maltohexaose  (cytoplasm)
   Genes: fig|222.462.peg.845

92. Amylomaltase (maltotriose) (AMALT1), EC 2.4.1.25
   Maltose + Maltotriose -> D-Glucose + Maltotetraose  (cytoplasm)
   Genes: fig|222.462.peg.4280

93. Maltose O-acetyltransferase (MALTATr), EC 2.3.1.79
   Acetyl-CoA + Maltose <-> Acetyl-maltose + CoA  (cytoplasm)
   Genes: fig|222.462.peg.6274

94. N-Acetylneuraminate lyase (ACNML), EC 4.1.3.3
   N-Acetylneuraminate -> N-Acetyl-D-mannosamine + Pyruvate  (cytoplasm)
   Genes: fig|222.462.peg.3996

95. Phenylpropanoate Dioxygenase (PPPNDO), EC 1.14.12.19
   H+ + O2 + Phenylpropanoate + NADH -> NAD+ + Cis-3-(3-carboxyethyl)-3,5-cyclohexadiene-1,2-diol  (cytoplasm)
   Genes: fig|222.462.peg.688 and fig|222.462.peg.1170 and fig|222.462.peg.5831

96. 2,3-dihydroxyphenylpropionate dehydrogenase (DHPPD), EC 1.3.1.87
   NAD+ + Cis-3-(3-carboxyethyl)-3,5-cyclohexadiene-1,2-diol -> H+ + 3-(2,3-Dihydroxyphenyl)propanoate + NADH  (cytoplasm)
   Genes: fig|222.462.peg.2559

97. 3-hydroxycinnamate hydroxylase (3HCINNMH), EC 1.14.13.127
   H+ + O2 + 3-hydroxycinnamic acid + NADH -> 2,3-dihydroxicinnamic acid + NAD+ + H2O  (cytoplasm)
   Genes: fig|222.462.peg.810

98. Malate decarboxylating oxidoreductase (decarboxylating) (MALDDH), EC 1.1.1.83
   NAD+ + D-Malate -> Pyruvate + NADH + CO2  (cytoplasm)
   Genes: fig|222.462.peg.7197

99. UDPgalactose pyrophosphohydrolase (UDPGALPpp), EC 3.6.1.45
   H2O + UDPgalactose -> Alpha-D-Galactose 1-phosphate + 2 H+ + UMP  (periplasm)
   Genes: fig|222.462.peg.1547

100. UDP-N-acetyl-D-glucosamine pyrophosphohydrolase (periplasm) (UACGAMPpp), EC 3.6.1.45
   H2O + UDP-N-acetyl-D-glucosamine -> 2 H+ + N-Acetyl-D-glucosamine 1-phosphate + UMP  (periplasm)
   Genes: fig|222.462.peg.1547

101. UDP-N-acetyl-D-galactosamine pyrophosphohydrolase (periplasm) (UACGALPpp), EC 3.6.1.45
   H2O + UDP-N-acetyl-D-galactosamine -> 2 H+ + N-Acetyl-D-galactosamine 1-phosphate + UMP  (periplasm)
   Genes: fig|222.462.peg.1547

102. UDP-D-glucuronate pyrophosphohydrolase (periplasm) (UGLCURPpp)
   H2O + UDP-D-glucuronate -> 2 H+ + D-Glucuronate 1-phosphate + UMP  (periplasm)
   Genes: fig|222.462.peg.1547

103. Ribose 1-phosphokinase (R1PK)
   Alpha-D-Ribose 1-phosphate + ATP -> H+ + D-Ribose 1,5-bisphosphate + ADP  (cytoplasm)

104. 3-keto-L-gulonate kinase (3KGK), EC 2.7.1.53
   ATP + 3-Dehydro-L-gulonate -> 3-keto-L-gulonate-6-phosphate + H+ + ADP  (cytoplasm)
   Genes: fig|222.462.peg.1237

105. Allose kinase (ALLK), EC 2.7.1.55
   D-Allose + ATP -> H+ + ADP + D-Allose 6-phosphate  (cytoplasm)
   Genes: fig|222.462.peg.825

106. Allose 6-phosphate isomerase (ALLPI), EC 5.3.1.6
   D-Allose 6-phosphate <-> Allulose 6-phosphate  (cytoplasm)
   Genes: fig|222.462.peg.7256

107. Galactarate dehydratase (GALCTD), EC 4.2.1.42
   D-Galactarate -> 5-Dehydro-4-deoxy-D-glucarate + H2O  (cytoplasm)
   Genes: fig|222.462.peg.5724

108. 5-dehydro-4-deoxyglucarate aldolase (GLCRAL), EC 4.1.2.20
   5-Dehydro-4-deoxy-D-glucarate -> 2-Hydroxy-3-oxopropanoate + Pyruvate  (cytoplasm)
   Genes: fig|222.462.peg.4690

109. Hydroxypyruvate isomerase (HPYRI), EC 5.3.1.22
   Hydroxypyruvate <-> 2-Hydroxy-3-oxopropanoate  (cytoplasm)
   Genes: fig|222.462.peg.2482 or fig|222.462.peg.2482

110. Methylmalonyl-CoA decarboxylase (MMCD), EC 4.1.1.9, 4.1.1.41
   H+ + (S)-Methylmalonyl-CoA -> Propanoyl-CoA + CO2  (cytoplasm)
   Genes: fig|222.462.peg.3799

111. 2,5-diketo-D-gluconate reductase (NADH) (DKGLCNR2x)
   H+ + 2,5-diketo-D-gluconate + NADH -> NAD+ + 5-Dehydro-D-gluconate  (cytoplasm)
   Genes: fig|222.462.peg.5118

112. 2-methylcitrate dehydratase (MCITD), EC 4.2.1.79
   2-Methylcitrate -> Cis-2-Methylaconitate + H2O  (cytoplasm)
   Genes: fig|222.462.peg.121

113. 2-methylisocitrate dehydratase (MICITDr), EC 4.2.1.99
   Cis-2-Methylaconitate + H2O <-> Methylisocitrate  (cytoplasm)
   Genes: fig|222.462.peg.121 or fig|222.462.peg.2729 or fig|222.462.peg.2728

114. Glycerol 2-phosphate phosphatase (periplasmic) (G2PPpp), EC 3.1.3.19
   H2O + Glycerol 2-phosphate -> Glycerol + Phosphate  (periplasm)
   Genes: fig|222.462.peg.7496

115. UDPglucose pyrophosphohydrolase (UDPGPpp), EC 3.6.1.8, 3.6.1.45, 3.6.1.9
   H2O + UDPglucose -> 2 H+ + D-Glucose 1-phosphate + UMP  (periplasm)
   Genes: fig|222.462.peg.6398

116. Aldehyde dehydrogenase (propanal, NADP) (ALDD3y)
   NADP+ + H2O + Propanal -> 2 H+ + Propionate (n-C3:0) + NADPH  (cytoplasm)
   Genes: fig|222.462.peg.2993 or fig|222.462.peg.1456 or fig|222.462.peg.1456 or fig|222.462.peg.1456 or fig|222.462.peg.7558 or fig|222.462.peg.6927 or fig|222.462.peg.6576 or fig|222.462.peg.2679 or fig|222.462.peg.1996

117. Galactonate dehydratase (GALCTND), EC 4.2.1.140, 4.2.1.6
   D-Galactonate -> H2O + 2-Dehydro-3-deoxy-D-galactonate  (cytoplasm)
   Genes: fig|222.462.peg.2662

118. 2-dehydro-3-deoxygalactonokinase (DDGALK), EC 2.7.1.58, 2.7.1.178
   ATP + 2-Dehydro-3-deoxy-D-galactonate -> H+ + ADP + 2-Dehydro-3-deoxy-D-galactonate 6-phosphate  (cytoplasm)
   Genes: fig|222.462.peg.2665

119. 2 deoxyglucose 6 phosphatase (2DOXG6PP), EC 3.1.3.68
   2 Deoxy D glucose 6 phosphate + H2O -> Phosphate + 2 Deoxy D glucose  (cytoplasm)
   Genes: fig|222.462.peg.5361

120. 2-Oxobutanoate formate lyase (OBTFL), EC 2.3.1.54
   2-Oxobutanoate + CoA -> Propanoyl-CoA + Formate  (cytoplasm)

121. Formyl-CoA Transferase (FORCT), EC 2.8.3.16
   Oxalate + Formyl-CoA(4-) <-> Oxalyl-CoA + Formate  (cytoplasm)
   Genes: fig|222.462.peg.1383

122. Oxalyl-CoA decarboxylase (OXCDC), EC 4.1.1.8
   H+ + Oxalyl-CoA -> Formyl-CoA(4-) + CO2  (cytoplasm)
   Genes: fig|222.462.peg.864

123. 6-phospho-beta-glucosidase (BGLA1)
   6-Phospho-beta-D-glucosyl-(1,4)-D-glucose + H2O -> D-Glucose + D-Glucose 6-phosphate  (cytoplasm)

124. D(-)-tartrate dehydratase (DTARTD), EC 4.2.1.81
   D-tartrate -> H2O + Oxaloacetate  (cytoplasm)
   Genes: fig|222.462.peg.784

125. L-galactonate oxidoreductase (GALCTLO), EC 1.1.1.
   NAD+ + L-Galactonate -> H+ + D-Tagaturonate + NADH  (cytoplasm)
   Genes: fig|222.462.peg.3596 or fig|222.462.peg.1282 or fig|222.462.peg.6011

126. L-xylulokinase (XYLK2), EC 2.7.1.53
   ATP + L-Xylulose -> H+ + L-Xylulose 5-phosphate + ADP  (cytoplasm)
   Genes: fig|222.462.peg.1237

127. 3,5-cyclic-nucleotide phosphodiesterase (CDGUNPD)
   Cyclic diguanosine monophosphate + H2O -> H+ + 5-Phosphoguanylyl(3->5)guanosine  (cytoplasm)
   Genes: fig|222.462.peg.2783 or fig|222.462.peg.6684 or fig|222.462.peg.3252 or fig|222.462.peg.1186

128. Aldehyde dehydrogenase (phenylacetaldehyde, NAD) (ALDD19xr), EC 1.2.1.5, 1.2.1.39
   NAD+ + Phenylacetaldehyde + H2O <-> 2 H+ + Phenylacetic acid + NADH  (cytoplasm)
   Genes: fig|222.462.peg.7183

129. Phenylacetate-CoA ligase (PACCOAL), EC 6.2.1.30
   Phenylacetic acid + ATP + CoA -> Phenylacetyl-CoA + Diphosphate + AMP  (cytoplasm)
   Genes: fig|222.462.peg.7554

130. Phenylacetyl-CoA thioesterase (PACOAT)
   Phenylacetyl-CoA + H2O -> H+ + Phenylacetic acid + CoA  (cytoplasm)
   Genes: fig|222.462.peg.7555

131. Ring 1,2-phenylacetyl-CoA epoxidase (NADPH) (PACCOAE)
   H+ + Phenylacetyl-CoA + O2 + NADPH -> NADP+ + H2O + Ring 1,2-epoxyphenylacetyl-CoA  (cytoplasm)
   Genes: fig|222.462.peg.7562

132. Ring 1,2-epoxyphenylacetyl-CoA isomerase (oxepin-CoA forming) (REPHACCOAI)
   Ring 1,2-epoxyphenylacetyl-CoA <-> 2-oxepin-2(3H)-ylideneacetyl-CoA  (cytoplasm)
   Genes: fig|222.462.peg.7556

133. Oxepin-CoA hydrolase/ 3-oxo-5,6-dehydrosuberyl-CoA semialdehyde dehydrogenase (NADP+) (OXCOAHDH)
   NADP+ + 2 H2O + 2-oxepin-2(3H)-ylideneacetyl-CoA -> 2 H+ + 3-oxo-5,6-dehydrosuberyl-CoA + NADPH  (cytoplasm)
   Genes: fig|222.462.peg.4157

134. 3-oxo-5,6-dehydrosuberyl-CoA thiolase (OXDHCOAT), EC 2.3.1.223
   3-oxo-5,6-dehydrosuberyl-CoA + CoA -> Acetyl-CoA + 2,3-dehydroadipyl-CoA  (cytoplasm)
   Genes: fig|222.462.peg.7556 and fig|222.462.peg.4717

135. 2,3-dehydroadipyl-CoA hydratase (DHACOAH), EC 4.2.1.17
   H2O + 2,3-dehydroadipyl-CoA <-> (3S)-3-Hydroxyadipyl-CoA  (cytoplasm)
   Genes: fig|222.462.peg.1390 or fig|222.462.peg.1389 or fig|222.462.peg.1182 or fig|222.462.peg.785 or fig|222.462.peg.758 or fig|222.462.peg.6670 or fig|222.462.peg.5923 or fig|222.462.peg.5270 or fig|222.462.peg.4865 or fig|222.462.peg.4123 or fig|222.462.peg.3601

136. 3-hydroxyadipyl-CoA dehydrogenase (NAD+) (HADPCOADH3), EC 1.1.1.35, 1.1.1.157
   NAD+ + (3S)-3-Hydroxyadipyl-CoA <-> H+ + 3-Oxoadipyl-CoA + NADH  (cytoplasm)
   Genes: fig|222.462.peg.4222 or fig|222.462.peg.2539 or fig|222.462.peg.1382 or fig|222.462.peg.6689 or fig|222.462.peg.4118 or fig|222.462.peg.3738

137. Acetyl-CoA:acetoacetyl-CoA transferase (ACACCT), EC 2.8.3.9, 2.8.3.8
   Acetyl-CoA + Acetoacetate -> Acetate + Acetoacetyl-CoA  (cytoplasm)
   Genes: fig|222.462.peg.158 and fig|222.462.peg.157

138. Acetyl-CoA:butyrate-CoA transferase (BUTCT), EC 2.8.3.8
   Acetyl-CoA + Butyrate (n-C4:0) -> Acetate + Butanoyl-CoA  (cytoplasm)
   Genes: fig|222.462.peg.158 and fig|222.462.peg.157

139. Acetyl-CoA:hexanoate-CoA transferase (HXCT), EC 2.8.3.8
   Acetyl-CoA + Hexanoate (n-C6:0) -> Acetate + Hexanoyl-CoA (n-C6:0CoA)  (cytoplasm)
   Genes: fig|222.462.peg.158 and fig|222.462.peg.157

140. D-xylonate dehydratase (DXYLTD)
   D-Xylonate <-> H2O + 2-dehydro-3-deoxy-D-arabinonate  (cytoplasm)
   Genes: fig|222.462.peg.909

141. 1-O-Methyl-Beta-D-glucuronidase (METGLCUR)
   1-O-methyl-Beta-D-glucuronate + H2O -> D-Glucuronate + Methanol  (cytoplasm)

142. Myo-Inositol:oxygen oxidoreductase (INOSTO), EC 1.13.99.1
   O2 + Myo-Inositol <-> H+ + D-Glucuronate + H2O  (cytoplasm)

143. 1,3-propanediol dehydrogenase (13PPDH2)
   H+ + 3-Hydroxypropanal + NADPH <-> 1,3-Propanediol + NADP+  (cytoplasm)
   Genes: fig|222.462.peg.4064 or fig|222.462.peg.3864

144. Glycerol-2-phosphate phosphatase (G2PP), EC 3.1.3.19
   Glycerol 2-phosphate + H2O -> Phosphate + Glycerol  (cytoplasm)
   Genes: fig|222.462.peg.4038

145. 2-hydroxyethyldisulfide reductase (2HESR)
   2 Reduced glutathione + 2-hydroxyethyldisulfide -> 2 Mercaptoethanol + Oxidized glutathione  (cytoplasm)
   Genes: fig|222.462.peg.6323

146. 7-?-hydroxysteroid dehydrogenase (CHOLID)
   NAD+ + Cholate c -> H+ + 3?,12?-dihydroxy-7-oxo-5?-cholan-24-oate + NADH  (cytoplasm)
   Genes: fig|222.462.peg.2559

147. Phenylhydantoinase (PHDA)
   Phenylhydantoin + H2O -> Phenylureidoacetic acid  (cytoplasm)
   Genes: fig|222.462.peg.2736

148. Hydroxyphenylacetyl-CoA thioesterase (HPACOAT)
   3,4-dihydroxyphenylacetyl-CoA + H2O -> H+ + 3-4-Dihydroxyphenylacetate + CoA  (cytoplasm)
   Genes: fig|222.462.peg.7555

149. Chito-oligosaccharide mono-deacetylase (DC6PDA)
   Diacetylchitobiose-6-phosphate + H2O -> Acetate + N-monoacetylchitobiose 6'-phosphate  (cytoplasm)
   Genes: fig|222.462.peg.95 or fig|222.462.peg.2246

150. NADPH-dependent curcumin reductase (CURR)
   H+ + Curcumin + NADPH -> NADP+ + Dihydrocurcumin  (cytoplasm)
   Genes: fig|222.462.peg.6286

151. NADPH-dependent dihydrocurcumin reductase (DHCURR)
   H+ + NADPH + Dihydrocurcumin -> NADP+ + Tetrahydrocurcumin  (cytoplasm)
   Genes: fig|222.462.peg.6286

152. Erythrose-4-phosphate phosphatase (E4PP)
   D-Erythrose 4-phosphate + H2O -> Phosphate + D-erythrose  (cytoplasm)
   Genes: fig|222.462.peg.5361

153. Ribulose-5-Phosphate Phosphatase (RU5PP)
   D-Ribulose 5-phosphate + H2O -> D-Ribulose + Phosphate  (cytoplasm)
   Genes: fig|222.462.peg.5361

154. 3-sulfolactaldehyde reductase (3SLAR)
   Sulpholactaldehyde + H+ + NADH -> NAD+ + 2,3-Dihydroxypropane-1-sulfonate  (cytoplasm)
   Genes: fig|222.462.peg.6346

155. L-rhamnonate dehydratase (RHMND)
   L-rhamnonate <-> 2-dehydro-3-deoxy-L-rhamnonate + H2O  (cytoplasm)
   Genes: fig|222.462.peg.3871

156. RPnTP hydrolase (RPNTPH)
   ?-D-ribose-1-methylphosphonate-5-triphosphate + H2O -> H+ + ?-D-ribose-1-methylphosphonate 5-phosphate + Diphosphate  (cytoplasm)
   Genes: fig|222.462.peg.3549

157. Carbon-phosphorous lyase (CPL)
   ?-D-ribose-1-methylphosphonate 5-phosphate -> 5-phospho-?-D-ribose 1,2-cyclic phosphate + Methane  (cytoplasm)
   Genes: fig|222.462.peg.3546

158. D-fructose 1-phosphate phosphatase (F1PP)
   D-Fructose 1-phosphate + H2O -> D-Fructose + Phosphate  (cytoplasm)
   Genes: fig|222.462.peg.5361

159. 3-Hydroxypropanal Dehydrogenase (3HPADHi)
   NAD+ + 3-Hydroxypropanal + H2O -> 2 H+ + NADH + 3-Hydroxypropanoate  (cytoplasm)
   Genes: fig|222.462.peg.6927

160. 2-hydroxycyclohepta-1,4,6-triene-1-carboxyl-CoA thioesterase (2HPTCOAT)
   2-hydroxycyclohepta-1,4,6-triene-1-carboxyl-CoA + H2O -> 2-hydroxycyclohepta-1,4,6-triene-1-carboxylate + CoA  (cytoplasm)
   Genes: fig|222.462.peg.133

161. 3-Methylbutanoyl-CoA:(acceptor) 2,3-oxidoreductase (MBCOAi), EC 1.3.8.4, 1.3.8.7, 1.3.99.10
   FAD + Isovaleryl-CoA -> FADH2 + 3-Methylbut-2-enoyl-CoA  (cytoplasm)
   Genes: fig|222.462.peg.1769

162. 2-hydroxy-6-ketononotrienedioate hydrolase (HKNTDH), EC 3.7.1.14
   H2O + 2-hydroxy-6-ketononatrienedioate -> H+ + Fumarate + 2-Oxopent-4-enoate  (cytoplasm)

163. Gamma-glutamyl-gamma-aminobutyric acid hydrolase (GGGABAH), EC 3.5.1.94
   Gamma-glutamyl-gamma aminobutyric acid + H2O -> L-Glutamate + 4-Aminobutanoate  (cytoplasm)

164. Gamma glutamyl putrescine synthase (GGPTRCS), EC 6.3.1.11
   ATP + L-Glutamate + Putrescine -> H+ + ADP + Phosphate + Gamma-glutamyl-putrescine  (cytoplasm)
   Genes: fig|222.462.peg.1994

165. Gamma glutamyl putrescine oxidase (GGPTRCO)
   O2 + Gamma-glutamyl-putrescine + H2O -> Ammonium + Hydrogen peroxide + Gamma-glutamyl-gamma-butyraldehyde  (cytoplasm)
   Genes: fig|222.462.peg.3881

166. Gamma-glutamyl-gamma aminobutyric acid dehydrogenase (GGGABADr), EC 1.2.1.-
   NADP+ + H2O + Gamma-glutamyl-gamma-butyraldehyde <-> Gamma-glutamyl-gamma aminobutyric acid + 2 H+ + NADPH  (cytoplasm)
   Genes: fig|222.462.peg.3875 or fig|222.462.peg.1456 or fig|222.462.peg.1456 or fig|222.462.peg.1456 or fig|222.462.peg.7558 or fig|222.462.peg.6927 or fig|222.462.peg.2679 or fig|222.462.peg.1996

Genes: fig|222.462.peg.6872, fig|222.462.peg.4145, fig|222.462.peg.752, fig|222.462.peg.1237, fig|222.462.peg.4803, fig|222.462.peg.4151, fig|222.462.peg.2857, fig|222.462.peg.2376, fig|222.462.peg.7381, fig|222.462.peg.7384, fig|222.462.peg.7383, fig|222.462.peg.2993, fig|222.462.peg.5958, fig|222.462.peg.1997, fig|222.462.peg.6652, fig|222.462.peg.4690, fig|222.462.peg.1277, fig|222.462.peg.5724, fig|222.462.peg.674, fig|222.462.peg.4153, fig|222.462.peg.2871, fig|222.462.peg.2680, fig|222.462.peg.2176, fig|222.462.peg.4085, fig|222.462.peg.688, fig|222.462.peg.1170, fig|222.462.peg.5831, fig|222.462.peg.2559, fig|222.462.peg.3596, fig|222.462.peg.4454, fig|222.462.peg.4220, fig|222.462.peg.1282, fig|222.462.peg.158, fig|222.462.peg.157, fig|222.462.peg.3553, fig|222.462.peg.1276, fig|222.462.peg.2979, fig|222.462.peg.1449, fig|222.462.peg.5118, fig|222.462.peg.6903, fig|222.462.peg.2663, fig|222.462.peg.2558, fig|222.462.peg.1888, fig|222.462.peg.1442, fig|222.462.peg.1340, fig|222.462.peg.1314, fig|222.462.peg.923, fig|222.462.peg.6739, fig|222.462.peg.5950, fig|222.462.peg.4682, fig|222.462.peg.4610, fig|222.462.peg.3505, fig|222.462.peg.845, fig|222.462.peg.3191, fig|222.462.peg.6855, fig|222.462.peg.2433, fig|222.462.peg.2469, fig|222.462.peg.174, fig|222.462.peg.178, fig|222.462.peg.5829, fig|222.462.peg.4669, fig|222.462.peg.810, fig|222.462.peg.3729, fig|222.462.peg.4224, fig|222.462.peg.116, fig|222.462.peg.2531, fig|222.462.peg.5499, fig|222.462.peg.3506, fig|222.462.peg.2967, fig|222.462.peg.1387, fig|222.462.peg.1940, fig|222.462.peg.4280, fig|222.462.peg.3996, fig|222.462.peg.3875, fig|222.462.peg.1456, fig|222.462.peg.7558, fig|222.462.peg.6927, fig|222.462.peg.2679, fig|222.462.peg.1996, fig|222.462.peg.2665, fig|222.462.peg.7554, fig|222.462.peg.6274, fig|222.462.peg.7197, fig|222.462.peg.920, fig|222.462.peg.1547, fig|222.462.peg.1994, fig|222.462.peg.5361, fig|222.462.peg.7256, fig|222.462.peg.825, fig|222.462.peg.1448, fig|222.462.peg.3799, fig|222.462.peg.121, fig|222.462.peg.7496, fig|222.462.peg.6398, fig|222.462.peg.6576, fig|222.462.peg.2662, fig|222.462.peg.3881, fig|222.462.peg.2482, fig|222.462.peg.2729, fig|222.462.peg.2728, fig|222.462.peg.784, fig|222.462.peg.864, fig|222.462.peg.6011, fig|222.462.peg.2783, fig|222.462.peg.6684, fig|222.462.peg.3252, fig|222.462.peg.1186, fig|222.462.peg.7556, fig|222.462.peg.4157, fig|222.462.peg.1390, fig|222.462.peg.1389, fig|222.462.peg.1182, fig|222.462.peg.785, fig|222.462.peg.758, fig|222.462.peg.6670, fig|222.462.peg.5923, fig|222.462.peg.5270, fig|222.462.peg.4865, fig|222.462.peg.4123, fig|222.462.peg.3601, fig|222.462.peg.7183, fig|222.462.peg.909, fig|222.462.peg.3268, fig|222.462.peg.4064, fig|222.462.peg.3864, fig|222.462.peg.4038, fig|222.462.peg.6323, fig|222.462.peg.2736, fig|222.462.peg.7555, fig|222.462.peg.95, fig|222.462.peg.2246, fig|222.462.peg.1837, fig|222.462.peg.6286, fig|222.462.peg.4668, fig|222.462.peg.454, fig|222.462.peg.6346, fig|222.462.peg.3546, fig|222.462.peg.3871, fig|222.462.peg.3549, fig|222.462.peg.133, fig|222.462.peg.1383, fig|222.462.peg.7562, fig|222.462.peg.4717, fig|222.462.peg.4222, fig|222.462.peg.2539, fig|222.462.peg.1382, fig|222.462.peg.6689, fig|222.462.peg.4118, fig|222.462.peg.3738, fig|222.462.peg.1769